L-carnitine degradation II in an organism or community that the file does not name
Subsystem of Rpom_0 (C-CoMP-STC/rpom-fba), a genome-scale metabolic model of an organism or community that the file does not name. It holds 3 reactions and 2 genes.
The model file names no subsystems; reactions are grouped by the subsystem or pathway that their identifiers have in BiGG, VMH, KEGG or MetaCyc, so a group may be only a fragment of its pathway.

- L-carnitine + NAD+ → 3-dehydrocarnitine + NADH + H+ in the cytosol. Carnitine:NAD+ 3-oxidoreductase (EC 1.1.1.108), encoded by x(1050).
- 3-dehydrocarnitine + H+ → CO2 + trimethylaminoacetone in the cytosol. RXN-5881, no gene assigned.
- trimethylaminoacetone + 2 NAD+ + oxygen + H2O → glycine betaine + CO2 + 2 NADH + 3 H+ in the cytosol. RXN-5882, no gene assigned.

Genes: x, 1050